A KEGG organism pathway
Organism: Mycobacterium avium subsp. paratuberculosis K-10 (Prokaryotes > Bacteria > Actinomycetota > Mycobacterium)
The steps and any description are KEGG's general ones. This genome's genes are matched to them by orthology.

[Reactions]
  Obtusifoliol => 4alpha-Methyl-5alpha-ergosta-8,14,24(28)-trien-3beta-ol. Obtusifoliol + 3 [Reduced NADPH---hemoprotein reductase] + 3 Oxygen <=> 4alpha-Methyl-5alpha-ergosta-8,14,24(28)-trien-3beta-ol + Formate + 3 [Oxidized NADPH---hemoprotein reductase] + 4 H2O (R05731, EC 1.14.14.154). Catalysed by sterol 14alpha-demethylase: MAP_0598c.
  Lanosterol => 4,4-Dimethyl-5alpha-cholesta-8,14,24-trien-3beta-ol. Lanosterol + 3 [Reduced NADPH---hemoprotein reductase] + 3 Oxygen <=> 4,4-Dimethyl-5alpha-cholesta-8,14,24-trien-3beta-ol + Formate + 3 [Oxidized NADPH---hemoprotein reductase] + 4 H2O (R05640, EC 1.14.14.154). Catalysed by sterol 14alpha-demethylase: MAP_0598c.
  Lanosterol => 4,4-Dimethyl-5alpha-cholesta-8,14,24-trien-3beta-ol. Lanosterol + 6 Reduced ferredoxin + 6 H+ + 3 Oxygen <=> 4,4-Dimethyl-5alpha-cholesta-8,14,24-trien-3beta-ol + Formate + 6 Oxidized ferredoxin + 4 H2O (R12323, EC 1.14.15.36). Catalysed by sterol 14alpha-demethylase: MAP_0598c.

This pathway is Steroid biosynthesis - Mycobacterium avium subsp. paratuberculosis K-10.
KEGG pathway mpa00100
Class: Metabolism > Lipid metabolism
